Lactobacillus homohiochii strain DSM 20571 (Tjmoutinho/Lactobacillus): Exchange and demand reactions
Organism: Fructilactobacillus fructivorans
93 reactions.

Boundary reactions, extracellular, both ways: H+; L-methionine R-oxide; Pb; Glycine; L-alanylglycine; ala-L-Thr-L; ala-L-glu-L; Salicin; Cd2+; GLUM; D-Fructose; H2O; L-Glutamate; Na+; Cu2+; D-Mannitol; Cys-Gly; GLCN; NH3; L-Arginine; Ornithine; Maltose; Gly-Met; Phosphate; L-Methionine; Zn2+; ala-L-asp-L; Sucrose; Dulcose; Gly-Phe; D-Serine; L-Serine; D-Methionine; N-Acetyl-D-glucosamine; Butyro-betaine; Gly-Cys; Ursin; Gly-Gln; Allantoin; Riboflavin; Sorbitol; D-Alanine; Cytosine; Mg; D-Mannose; Thiamin; L-Lactate; L-Lysine; BET; Gly-Tyr; fe3; Mn2+; ARSENOBETAINE; L-Methionine S-oxide; Hg2+; Ala-Leu; gly-asp-L; D-Glucose; TRHL; D-Ribose; HYXN; crotonobetaine; gly-pro-L; Gly-Leu; BIOT; O2; gly-glu-L; Ala-Gln; Uracil; met-L-ala-L; gly-asn-L; K+; Ala-His; CO2; Putrescine; ocdca; Cl-; Folate; 4-Hydroxybenzoate; Ca2+; Nicotinamide ribonucleotide; Sulfate; Menaquinone 7; L-Tryptophan; Heme; dGTP; Cobinamide; PAN; L-Valine; Co2+; Spermidine; L-Isoleucine.

Boundary reactions, cytosol, both ways: Biomass.